One subsystem of AGORA2 Escherichia coli P0305260 2, a genome-scale metabolic model of Escherichia coli P0305260 2, version 2.01: 10 reactions and 8 genes.

- Acetyl-CoA + Butanoyl-CoA <-> 3-Oxohexanoyl-CoA + CoA in the cytosol. acetyl-CoA C-acyltransferase (butanoyl-CoA) (r) (EC 2.3.1.16), encoded by (ECP03052602_RS21565 or ECP03052602_RS12915 or ECP03052602_RS13535) or (ECP03052602_RS13535 or ECP03052602_RS12915 or ECP03052602_RS21565 or ECP03052602_RS16120).
- Acetyl-CoA + Hexanoyl-CoA (n-C6:0CoA) <-> 3-Oxooctanoyl-CoA + CoA in the cytosol. acetyl-CoA C-acyltransferase (hexanoyl-CoA) (r) (EC 2.3.1.16), encoded by ECP03052602_RS13535 or ECP03052602_RS21565 or ECP03052602_RS12915.
- Acetyl-CoA + Octanoyl-CoA (n-C8:0CoA) <-> 3-Oxodecanoyl-CoA + CoA in the cytosol. acetyl-CoA C-acyltransferase (octanoyl-CoA) (r) (EC 2.3.1.16), encoded by ECP03052602_RS12915 or ECP03052602_RS21565 or ECP03052602_RS13535.
- Acetyl-CoA + Decanoyl-CoA (n-C10:0CoA) <-> 3-Oxododecanoyl-CoA + CoA in the cytosol. acetyl-CoA C-acyltransferase (decanoyl-CoA) (r) (EC 2.3.1.16), encoded by ECP03052602_RS21565 or ECP03052602_RS12915 or ECP03052602_RS13535.
- Acetyl-CoA + Dodecanoyl-CoA (n-C12:0CoA) <-> 3-Oxotetradecanoyl-CoA + CoA in the cytosol. acetyl-CoA C-acyltransferase (dodecanoyl-CoA) (r) (EC 2.3.1.16), encoded by ECP03052602_RS13535 or ECP03052602_RS21565 or ECP03052602_RS12915.
- Acetyl-CoA + Tetradecanoyl-CoA (n-C14:0CoA) <-> 3-oxopalmitoyl-CoA(4-) + CoA in the cytosol. acetyl-CoA C-acyltransferase (tetradecanoyl-CoA) (r) (EC 2.3.1.16), encoded by ECP03052602_RS21565 or ECP03052602_RS12915 or ECP03052602_RS13535.
- acyl carrier protein + Acetyl-CoA <-> Acetyl-ACP + CoA in the cytosol. Acetyl Coenzyme A Acp Transacylase (EC 2.3.1.38), encoded by ECP03052602_RS06745 and ECP03052602_RS06765.
- gamma-butyrobetainyl-CoA + NAD+ <-> crotonobetainyl-CoA + H+ + NADH in the cytosol. Butyrobetainyl-CoA conversion to crotonobetainyl-CoA, no gene assigned.
- L-Carnitine + crotonobetainyl-CoA <-> L-Carnitinyl-CoA + crotonobetaine in the cytosol. crotonobetainyl-CoA: carnitine CoA transferase (EC 2.8.3.21), encoded by ECP03052602_RS00655.
- acyl carrier protein + Malonyl-CoA <-> CoA + Malonyl-[acyl-carrier protein] in the cytosol. Malonyl Coenzyme A-Acp Transacylase (EC 2.3.1.85), encoded by ECP03052602_RS06750.

Subsystem: Fatty acid oxidation